De Novo Triacylglycerol Biosynthesis TG(14:1(9Z)/18:0/18:0) (SMP0088456, PW089475)

Organism: Rattus norvegicus
Category: Metabolic

Summary:
A triglyceride (TG, triacylglycerol, TAG, or triacylglyceride) is an ester derived from glycerol and three fatty acids. Triglycerides are the main constituents of body fat in humans and other animals, as well as vegetable fat. They are also present in the blood to enable the bidirectional transference of adipose fat and blood glucose from the liver, and are a major component of human skin oils (Wikipedia). De novo biosynthesis of triglycerides is also known as the phosphatidic acid pathway, and it is mainly associated with the liver and adipose tissue. All membrane-localized enzymes are coloured dark green in the image. First, dihydroxyacetone phosphate (or glycerone phosphate) from glycolysis is used by the cytosolic enzyme glycerol-3-phosphate dehydrogenase [NAD(+)] to synthesize sn-glycerol 3-phosphate. Second, the mitochondrial outer membrane enzyme glycerol-3-phosphate acyltransferase esterifies an acyl-group to the sn-1 position of sn-glycerol 3-phosphate to form 1-acyl-sn-glycerol 3-phosphate (lysophosphatidic acid or LPA). The next three steps are localized to the endoplasmic reticulum membrane. The enzyme 1-acyl-sn-glycerol-3-phosphate acyltransferase converts LPA into phosphatidic acid (1,2-diacyl-sn-glycerol 3-phosphate) by esterifying an acyl-group to the sn-2 position of the glycerol backbone. Next, magnesium-dependent phosphatidate phosphatase catalyzes the conversion of phosphatidic acid into diacylglycerol. Last, the enzyme diacylglycerol O-acyltransferase synthesizes triacylglycerol from diacylglycerol and a fatty acyl-CoA.

Steps:
1. NADH + Dihydroxyacetone phosphate + Hydrogen Ion => NAD + Glycerol 3-phosphate; catalysed by Glycerol-3-phosphate dehydrogenase [NAD(+)], cytoplasmic (Gpd1l)
2. Myristoleoyl-CoA + Glycerol 3-phosphate => Coenzyme A + LPA(14:1(9Z)/0:0); catalysed by Glycerol-3-phosphate acyltransferase 2, mitochondrial (Gpat2)
3. Transport: LPA(14:1(9Z)/0:0) [Mitochondrial Outer Membrane] => LPA(14:1(9Z)/0:0) [Endoplasmic Reticulum Membrane]
4. Stearoyl-CoA + LPA(14:1(9Z)/0:0) => Coenzyme A + PA(14:1(9Z)/18:0); catalysed by 1-acylglycerol-3-phosphate O-acyltransferase 1
5. Water + PA(14:1(9Z)/18:0) => DG(14:1(9Z)/18:0/0:0) + Phosphate; catalysed by Lipin 2
6. Stearoyl-CoA + DG(14:1(9Z)/18:0/0:0) => Coenzyme A + TG(14:1(9Z)/18:0/18:0); catalysed by Diacylglycerol O-acyltransferase (Dgat1)

Linked pathways:
Glycolysis via Dihydroxyacetone phosphate

Proteins:
Glycerol-3-phosphate dehydrogenase [NAD(+)] (Gpd1l, D3ZAP9); Glycerol-3-phosphate acyltransferase 2, mitochondrial (Gpat2, D3ZI76); 1-acylglycerol-3-phosphate O-acyltransferase 1; Lipin 2; Diacylglycerol O-acyltransferase 1 (Dgat1, Q9ERM3)

Metabolites:
Coenzyme A; DG(14:1(9Z)/18:0/0:0); Dihydroxyacetone phosphate; Glycerol 3-phosphate; Hydrogen Ion; LPA(14:1(9Z)/0:0); Myristoleoyl-CoA; NAD; NADH; PA(14:1(9Z)/18:0); Phosphate; Stearoyl-CoA; TG(14:1(9Z)/18:0/18:0); Water